2702.329 (emmamglass/bacterialvaginosis_interactions): Glycerophospholipid metabolism
Organism: Gardnerella vaginalis
7 reactions and 6 genes.
The model file names no subsystems; reactions are grouped by the subsystem or pathway that their identifiers have in BiGG, VMH, KEGG or MetaCyc, so a group may be only a fragment of its pathway.
Identifiers like tts:Ththe16_1193 are KEGG genes, often of other species, which seem to stand in for this genome's matching genes.

reaction | equation | compartment | EC | gene rule | PMID
rxn06090_c: Phsophatidyl-L-serine carboxy-lyase | ps_BS + H+ <-> Phosphatidylethanolamine + CO2 | cytosol | 4.1.1.65 | tts:Ththe16_1193 | -
rxn06043_c: CTP:phosphatidate cytidyltransferase | 1,2-diacyl-sn-glycerol 3-phosphate + CTP <-> PPi + CDP-diacylglycerol | cytosol | 2.7.7.41 | gvg:HMPREF0421_20811 | -
rxn06045_c: CDPdiacylglycerol:sn-glycerol-3-phosphate 3-phosphatidyltransferase | Glycerol-3-phosphate + CDP-diacylglycerol <-> Phosphatidylglycerophosphate + CMP + H+ | cytosol | 2.7.8.5 | gvg:HMPREF0421_20870 or gvg:HMPREF0421_20860 | -
rxn06081_c: Cdp-Diacylglycerol:Phosphatidylglycerol 3-Phosphatidyltransferase | CDP-diacylglycerol + Phosphatidylglycerol <-> Cardiolipin + CMP + H+ | cytosol | 2.7.8.- | gvg:HMPREF0421_20814 | -
rxn37873_c: 1.1.1.8-RXN | NAD + Glycerol-3-phosphate <-> NADH + H+ + Glycerone-phosphate | cytosol | 1.1.1.8, 1.1.1.94 | gvh:HMPREF9231_1244 | -
rxn31786_c: Glycerol-3-Phosphate Dehydrogenase (Nad(P)+)-(Nadp) | NADP + Glycerol-3-phosphate <-> NADPH + H+ + Glycerone-phosphate | cytosol | 1.1.1.94 | gvh:HMPREF9231_1244 | -
rxn00621_c: CTP:sn-glycerol-3-phosphate cytidylyltransferase | CTP + Glycerol-3-phosphate <-> CDPglycerol + PPi | cytosol | 2.7.7.39 | - | -

Genes: gvg:HMPREF0421_20870, gvg:HMPREF0421_20860, tts:Ththe16_1193, gvg:HMPREF0421_20811, gvg:HMPREF0421_20814, gvh:HMPREF9231_1244